AGORA2 Staphylococcus aureus M1126: Naphthalene degradation
Organism: Staphylococcus aureus M1126
3 reactions and 1 gene.

1. salicylate,NADH:oxygen oxidoreductase, EC 1.14.13.1
   4-Hydroxymethylsalicylate + 2 H+ + NADH + O2 => 4-Hydroxymethylcatechol + CO2 + H2O + NAD+  (cytosol)
   Genes: WW7_RS15080

2. salicylate,NADH:oxygen oxidoreductase, EC 1.14.13.1
   2 H+ + m-Cresotic acid + NADH + O2 => 4-Methylcatechol + CO2 + H2O + NAD+  (cytosol)
   Genes: WW7_RS15080

3. salicylate,NADH:oxygen oxidoreductase, EC 1.14.13.1
   3-Methylsalicylate + 2 H+ + NADH + O2 => 3-Methylcatechol + CO2 + H2O + NAD+  (cytosol)
   Genes: WW7_RS15080